AGORA2 Streptococcus agalactiae MRI Z1 211: Squalene and cholesterol synthesis
Organism: Streptococcus agalactiae MRI Z1 211
7 reactions and 14 genes.

reaction | equation | compartment | EC | gene rule | PMID
(2E,6E)-farnesyl-diphosphate diphosphate-lyase(alpha-farnesene-forming) | Farnesyl diphosphate <=> alpha-Farnesene + Diphosphate | cytosol | - | WP_001269902.1 or SAG0159_RS111750 | -
Hydroxymethylglutaryl CoA reductase (ir) | 2 H+ + Hydroxymethylglutaryl-CoA + 2 NADH => CoA + (R)-mevalonate + 2 NAD+ | cytosol | 1.1.1.88 | SAG0159_RS111445 | -
Mevalonate Kinase (ATP) Cytosol | ATP + (R)-mevalonate => (R)-5-phosphonatomevalonate(3-) + ADP + H+ | cytosol | - | (SAG0159_RS111490 or WP_000659719.1) or (SAG0159_RS113160 or WP_000164277.1) | -
Phosphomevalonate Kinase, Cytosol | (R)-5-phosphonatomevalonate(3-) + ATP => (R)-5-Diphosphomevalonate + ADP | cytosol | - | SAG0159_RS111480 or WP_000241520.1 | -
Diphosphomevalonate Decarboxylase, Cytosol | (R)-5-Diphosphomevalonate + ATP => ADP + CO2 + Isopentenyl diphosphate + phosphate | cytosol | - | WP_000348826.1 or SAG0159_RS111485 | -
Isopentenyl-Diphosphate D-Isomerase | Isopentenyl diphosphate <=> Dimethylallyl diphosphate | cytosol | 5.3.3.2 | SAG0159_RS111475 | -
Hydroxymethylglutaryl CoA synthase | CoA + H+ + Hydroxymethylglutaryl-CoA <=> Acetoacetyl-CoA + Acetyl-CoA + H2O | cytosol | 2.3.3.10 | WP_001244949.1 or SAG0159_RS111440 | -

Genes: WP_000348826.1, SAG0159_RS111485, WP_001269902.1, SAG0159_RS111750, SAG0159_RS111445, WP_001244949.1, SAG0159_RS111440, SAG0159_RS111475, SAG0159_RS111490, WP_000659719.1, SAG0159_RS113160, WP_000164277.1, SAG0159_RS111480, WP_000241520.1